A KEGG organism pathway
Organism: Curtobacterium sp. TC1 (Prokaryotes > Bacteria > Actinomycetota > Curtobacterium)
Derived from the reference map by orthology, which does not show that the pathway is active here.
Only part of this genome's gene assignments is listed here.

## Reactions
2-Dehydro-3-deoxy-D-arabino-heptonate 7-phosphate => 3-Dehydroquinate. 2-Dehydro-3-deoxy-D-arabino-heptonate 7-phosphate <=> 3-Dehydroquinate + Orthophosphate (R03083, EC 4.2.3.4). Catalysed by 3-dehydroquinate synthase: aroB (KZI27_12005).

Name of this pathway: Phenylalanine, tyrosine and tryptophan biosynthesis - Curtobacterium sp. TC1
KEGG pathway curo00400
Class: Metabolism > Amino acid metabolism
